Polyketide sugar unit biosynthesis - Lacticaseibacillus paracasei subsp. paracasei
KEGG pathway lpap00523
Organism: Lacticaseibacillus paracasei subsp. paracasei (Prokaryotes > Bacteria > Bacilli > Lacticaseibacillus)
Genes are placed on KEGG's reference pathway by orthology. The organism may not use every step.
Class: Metabolism > Metabolism of terpenoids and polyketides

dTDP-L-Rha biosynthesis, Glc-1P => dTDP-L-Rha (module M00793, complete in this genome):
(1) D-Glucose 1-phosphate => dTDP-glucose. dTTP + D-Glucose 1-phosphate <=> Diphosphate + dTDP-glucose (R02328, EC 2.7.7.24). Catalysed by glucose-1-phosphate thymidylyltransferase: LBPC_2381.
(2) dTDP-glucose => dTDP-4-oxo-6-deoxy-D-glucose. dTDP-glucose <=> dTDP-4-oxo-6-deoxy-D-glucose + H2O (R06513, EC 4.2.1.46). Catalysed by dTDP-glucose 4,6-dehydratase: LBPC_2379.
(3) dTDP-4-oxo-6-deoxy-D-glucose <=> dTDP-4-dehydro-beta-L-rhamnose (R06514, EC 5.1.3.13). Catalysed by dTDP-4-dehydrorhamnose 3,5-epimerase: LBPC_2380.
(4) dTDP-4-dehydro-beta-L-rhamnose => dTDP-L-rhamnose. dTDP-L-rhamnose + NADP+ <=> dTDP-4-dehydro-beta-L-rhamnose + NADPH + H+ (R02777, EC 1.1.1.133). Catalysed by dTDP-4-dehydrorhamnose reductase: LBPC_2378.

Modules complete in this genome:
  dTDP-L-Rha biosynthesis, Glc-1P => dTDP-L-Rha (M00793)
